Cardiolipin Biosynthesis CL(a-13:0/i-24:0/a-17:0/i-13:0) (SMP0048861, PW049769)

Organism: Homo sapiens
Category: Disease

Reactions:
1. NADH + Dihydroxyacetone phosphate + Hydrogen Ion => NAD + Glycerol 3-phosphate; catalysed by Glycerol-3-phosphate dehydrogenase [NAD(+)], cytoplasmic (GPD1)
2. Anteisotridecanoyl-CoA + Glycerol 3-phosphate => Coenzyme A + LPA(a-13:0/0:0); catalysed by Glycerol-3-phosphate acyltransferase 1, mitochondrial (GPAM)
3. Isotetracosanoyl-CoA + LPA(a-13:0/0:0) => Coenzyme A + PA(a-13:0/i-24:0); catalysed by 1-acyl-sn-glycerol-3-phosphate acyltransferase epsilon (AGPAT5)
4. PA(a-13:0/i-24:0) + Cytidine triphosphate => CDP-DG(a-13:0/i-24:0) + Pyrophosphate; catalysed by Phosphatidate cytidylyltransferase 2 (CDS2); EC 2.7.7.41
5. CDP-DG(a-13:0/i-24:0) + Glycerol 3-phosphate => Cytidine monophosphate + PGP(a-13:0/i-24:0); catalysed by CDP-diacylglycerol--glycerol-3-phosphate 3-phosphatidyltransferase, mitochondrial (PGS1); EC 2.7.8.5
6. Water + PGP(a-13:0/i-24:0) => PG(a-13:0/i-24:0) + Phosphate; catalysed by Phosphatidylglycerophosphatase and protein-tyrosine phosphatase 1 (PTPMT1)
7. PG(a-13:0/i-24:0) + CDP-DG(a-17:0/i-13:0) => Cytidine monophosphate + CL(a-13:0/i-24:0/a-17:0/i-13:0); catalysed by Cardiolipin synthase (CRLS1)

Linked pathways:
Glycolysis via Dihydroxyacetone phosphate

Proteins:
Phosphatidate cytidylyltransferase 2 (CDS2, O95674); Cardiolipin synthase (CRLS1, Q9UJA2); CDP-diacylglycerol--glycerol-3-phosphate 3-phosphatidyltransferase, mitochondrial (PGS1, Q32NB8); Glycerol-3-phosphate acyltransferase 1, mitochondrial (GPAM, Q9HCL2); Glycerol-3-phosphate dehydrogenase [NAD(+)], cytoplasmic (GPD1, P21695); Phosphatidylglycerophosphatase and protein-tyrosine phosphatase 1 (PTPMT1, Q8WUK0); 1-acyl-sn-glycerol-3-phosphate acyltransferase epsilon (AGPAT5, Q9NUQ2)

Metabolites:
Anteisotridecanoyl-CoA; CDP-DG(a-13:0/i-24:0); CDP-DG(a-17:0/i-13:0); CL(a-13:0/i-24:0/a-17:0/i-13:0); Coenzyme A; Cytidine monophosphate; Cytidine triphosphate; Dihydroxyacetone phosphate; Glycerol 3-phosphate; Hydrogen Ion; Isotetracosanoyl-CoA; LPA(a-13:0/0:0); NAD; NADH; PA(a-13:0/i-24:0); PG(a-13:0/i-24:0); PGP(a-13:0/i-24:0); Phosphate; Pyrophosphate; Water

Description:
Cardiolipin (CL) is an important component of the inner mitochondrial membrane where it constitutes about 20% of the total lipid composition. It is essential for the optimal function of numerous enzymes that are involved in mitochondrial energy metabolism. (Wikipedia) Cardiolipin biosynthesis occurs mainly in the mitochondria, but there also exists an alternative synthesis route for CDP-diacylglycerol that takes place in the endoplasmic reticulum. This second route may supplement this pathway. All membrane-localized enzymes are coloured dark green in the image. First, dihydroxyacetone phosphate (or glycerone phosphate) from glycolysis is used by the cytosolic enzyme glycerol-3-phosphate dehydrogenase [NAD(+)] to synthesize sn-glycerol 3-phosphate. Second, the mitochondrial outer membrane enzyme glycerol-3-phosphate acyltransferase esterifies an acyl-group to the sn-1 position of sn-glycerol 3-phosphate to form 1-acyl-sn-glycerol 3-phosphate (lysophosphatidic acid or LPA). Third, the enzyme 1-acyl-sn-glycerol-3-phosphate acyltransferase converts LPA into phosphatidic acid (PA or 1,2-diacyl-sn-glycerol 3-phosphate) by esterifying an acyl-group to the sn-2 position of the glycerol backbone. PA is then transferred to the inner mitochondrial membrane to continue cardiolipin synthesis. Fourth, magnesium-dependent phosphatidate cytidylyltransferase catalyzes the conversion of PA into CDP-diacylglycerol. Fifth, CDP-diacylglycerol--glycerol-3-phosphate 3-phosphatidyltransferase synthesizes phosphatidylglycerophosphate (PGP). Sixth, phosphatidylglycerophosphatase and protein-tyrosine phosphatase dephosphorylates PGP to form phosphatidylglycerol (PG). Last, cardiolipin synthase catalyzes the synthesis of cardiolipin by transferring a phosphatidyl group from a second CDP-diacylglycerol to PG. It requires a divalent metal cation cofactor. Newly synthesized cardiolipins undergo remodeling, a process carried out by the enzyme tafazzin. A mutated tafazzin gene disrupts this post-synthetic remodeling and causes Barth syndrome (BTHS), an X-linked human disease (PMID: 16973164). BTHS patients seem to lack acyl specificity and consequently, many potential cardiolipin species can exist (PMID: 16226238).

References:
PMID 16678169, PMID 21173190, PMID 22409430, PMID 18238778, PMID 16460752, PMID 24549054, PMID 7772607, PMID 14702039, PMID 17974005